One subsystem of AGORA2 Acinetobacter radioresistens SH164, a genome-scale metabolic model of Acinetobacter radioresistens SH164, version 2.01: 18 reactions and 5 genes.

1. Hydrolysis of L-alanyl-L-aspartate, EC 3.4.11.23
   L-alanyl-L-aspartate + H2O <=> L-alanine + L-aspartate  (cytosol)
   Genes: (HMPREF0018_RS01640 or HMPREF0018_RS07390 or WP_005014658.1) or HMPREF0018_RS09680 or HMPREF0018_RS08815

2. Hydrolysis of L-alanyl-L-glutamine, EC 3.4.11.23
   L-alanyl-L-glutamine + H2O <=> L-alanine + L-glutamine  (cytosol)
   Genes: (HMPREF0018_RS01640 or HMPREF0018_RS07390 or WP_005014658.1) or HMPREF0018_RS09680 or HMPREF0018_RS08815

3. Hydrolysis of L-alanyl-L-glutamate, EC 3.4.11.23
   L-alanyl-L-glutamate + H2O <=> L-alanine + L-glutamate  (cytosol)
   Genes: (HMPREF0018_RS07390 or WP_005014658.1 or HMPREF0018_RS01640) or HMPREF0018_RS09680 or HMPREF0018_RS08815

4. Hydrolysis of L-alanylglycine, EC 3.4.11.23
   L-alanylglycine + H2O <=> L-alanine + Glycine  (cytosol)
   Genes: (HMPREF0018_RS01640 or WP_005014658.1 or HMPREF0018_RS07390) or HMPREF0018_RS09680 or HMPREF0018_RS08815

5. Hydrolysis of L-alanyl-L-histidine, EC 3.4.11.23
   L-alanyl-L-histidine + H2O <=> L-alanine + L-histidine  (cytosol)
   Genes: (WP_005014658.1 or HMPREF0018_RS07390 or HMPREF0018_RS01640) or HMPREF0018_RS09680 or HMPREF0018_RS08815

6. Hydrolysis of L-alanyl-L-leucine, EC 3.4.11.23
   L-alanyl-L-leucine + H2O <=> L-alanine + L-leucine  (cytosol)
   Genes: (WP_005014658.1 or HMPREF0018_RS07390 or HMPREF0018_RS01640) or HMPREF0018_RS09680 or HMPREF0018_RS08815

7. Hydrolysis of L-alanyl-L-threonine, EC 3.4.11.23
   L-alanyl-L-threonine + H2O <=> L-alanine + L-threonine  (cytosol)
   Genes: (HMPREF0018_RS07390 or WP_005014658.1 or HMPREF0018_RS01640) or HMPREF0018_RS09680 or HMPREF0018_RS08815

8. Hydrolysis of L-methionyl-L-alanine, EC 3.4.11.23
   H2O + L-methionyl-L-alanine <=> L-alanine + L-methionine  (cytosol)
   Genes: (HMPREF0018_RS01640 or HMPREF0018_RS07390 or WP_005014658.1) or HMPREF0018_RS09680 or HMPREF0018_RS08815

9. Hydrolysis of Glycyl-L-methionine, EC 3.4.11.23
   Glycyl-L-methionine + H2O <=> Glycine + L-methionine  (cytosol)
   Genes: (WP_005014658.1 or HMPREF0018_RS07390 or HMPREF0018_RS01640) or HMPREF0018_RS09680 or HMPREF0018_RS08815

10. Hydrolysis of Glycyl-L-asparagine, EC 3.4.11.23
   Glycyl-L-asparagine + H2O <=> L-asparagine + Glycine  (cytosol)
   Genes: (HMPREF0018_RS01640 or HMPREF0018_RS07390 or WP_005014658.1) or HMPREF0018_RS09680 or HMPREF0018_RS08815

11. Hydrolysis of Glycyl-L-aspartate, EC 3.4.11.23
   Glycyl-L-aspartate + H2O <=> L-aspartate + Glycine  (cytosol)
   Genes: (WP_005014658.1 or HMPREF0018_RS07390 or HMPREF0018_RS01640) or HMPREF0018_RS09680 or HMPREF0018_RS08815

12. Hydrolysis of Glycyl-L-glutamine, EC 3.4.11.23
   Glycyl-L-glutamine + H2O <=> L-glutamine + Glycine  (cytosol)
   Genes: (HMPREF0018_RS01640 or HMPREF0018_RS07390 or WP_005014658.1) or HMPREF0018_RS09680 or HMPREF0018_RS08815

13. Hydrolysis of Glycyl-L-glutamate, EC 3.4.11.23
   Glycyl-L-glutamate + H2O <=> L-glutamate + Glycine  (cytosol)
   Genes: (HMPREF0018_RS01640 or HMPREF0018_RS07390 or WP_005014658.1) or HMPREF0018_RS09680 or HMPREF0018_RS08815

14. Hydrolysis of Glycylleucine, EC 3.4.11.2
   Glycylleucine + H2O <=> Glycine + L-leucine  (cytosol)
   Genes: (HMPREF0018_RS01640 or HMPREF0018_RS07390 or WP_005014658.1) or HMPREF0018_RS09680 or HMPREF0018_RS08815

15. Hydrolysis of Glycylphenylalanine, EC 3.4.11.2
   Glycylphenylalanine + H2O <=> Glycine + L-phenylalanine  (cytosol)
   Genes: (HMPREF0018_RS01640 or HMPREF0018_RS07390 or WP_005014658.1) or HMPREF0018_RS09680 or HMPREF0018_RS08815

16. Hydrolysis of Prolylglycine, EC 3.4.13.18
   Glycylproline + H2O <=> Glycine + L-proline  (cytosol)
   Genes: (HMPREF0018_RS01640 or HMPREF0018_RS07390 or WP_005014658.1) or HMPREF0018_RS09680 or HMPREF0018_RS08815

17. Hydrolysis of Glycyl-L-tyrosine, EC 3.4.11.23
   Glycyl-L-tyrosine + H2O <=> Glycine + L-tyrosine  (cytosol)
   Genes: (HMPREF0018_RS01640 or HMPREF0018_RS07390 or WP_005014658.1) or HMPREF0018_RS09680 or HMPREF0018_RS08815

18. Gly-Cys aminopeptidase
   Gly-Cys + H2O => L-cysteine + Glycine  (cytosol)
   Genes: (HMPREF0018_RS07390 or WP_005014658.1 or HMPREF0018_RS01640) or HMPREF0018_RS09680 or HMPREF0018_RS08815

Subsystem: Peptide metabolism